iML1515_trimmed (MathCancer/PhysiCell): Biomass and maintenance functions
Organism: Escherichia coli str. K-12 substr. MG1655
3 reactions and 2 genes.
The model file names no subsystems; reactions are grouped by the subsystem or pathway that their identifiers have in BiGG, VMH, KEGG or MetaCyc, so a group may be only a fragment of its pathway.

reaction | equation | compartment | EC | gene rule | PMID
ATP maintenance requirement | ATP + H2O → ADP + H+ + Phosphate | cytosol | 3.6.1.5, 3.6.3.34, 3.6.3.20, 3.6.3.53, 3.6.3.8, 3.6.3.32, 3.6.4.12, 3.6.3.48, 3.6.3.40, 3.6.3.9, 3.6.3.23, 3.6.3.22, 3.6.3.54, 3.6.3.1, 3.6.1.8, 3.6.3.29, 3.6.3.17, 3.6.3.50, 3.6.3.39, 3.6.3.19, 3.6.3.4, 3.6.3.35, 3.6.3.16, 3.6.4.4, 3.6.3.37, 3.6.4.8, 3.6.3.31, 3.6.3.6, 3.6.4.5, 3.6.3.52, 3.6.3.2, 3.6.3.14, 3.6.3.51, 3.6.3.25, 3.6.3.38, 3.6.3.33, 3.6.3.43, 3.6.4.10, 3.6.4.13, 3.6.3.3, 3.6.3.10, 3.6.3.24, 3.6.3.44, 3.6.3.15, 3.6.3.5, 3.6.1.3, 3.6.1.15, 3.6.4.2, 3.6.4.3, 3.6.3.42, 3.6.3.11, 3.6.3.28, 3.6.3.30, 3.6.4.1, 3.6.4.11, 3.6.3.47, 3.6.4.6, 3.6.3.36, 3.6.3.21, 3.6.3.12, 3.6.3.18, 3.6.3.26, 3.6.3.27, 3.6.3.7, 3.6.4.9, 3.6.4.7, 3.6.3.46, 3.6.3.41, 3.6.3.49 | - | -
Nucleoside-triphosphatase (ATP) | ATP + H2O → ADP + H+ + Phosphate | cytosol | 3.6.1.5, 3.6.3.34, 3.6.3.20, 3.6.3.53, 3.6.3.8, 3.6.3.32, 3.6.4.12, 3.6.3.48, 3.6.3.40, 3.6.3.9, 3.6.3.23, 3.6.3.22, 3.6.3.54, 3.6.3.1, 3.6.1.8, 3.6.3.29, 3.6.3.17, 3.6.3.50, 3.6.3.39, 3.6.3.19, 3.6.3.4, 3.6.3.35, 3.6.3.16, 3.6.4.4, 3.6.3.37, 3.6.4.8, 3.6.3.31, 3.6.3.6, 3.6.4.5, 3.6.3.52, 3.6.3.2, 3.6.3.14, 3.6.3.51, 3.6.3.25, 3.6.3.38, 3.6.3.33, 3.6.3.43, 3.6.4.10, 3.6.4.13, 3.6.3.3, 3.6.3.10, 3.6.3.24, 3.6.3.44, 3.6.3.15, 3.6.3.5, 3.6.1.3, 3.6.1.15, 3.6.4.2, 3.6.4.3, 3.6.3.42, 3.6.3.11, 3.6.3.28, 3.6.3.30, 3.6.4.1, 3.6.4.11, 3.6.3.47, 3.6.4.6, 3.6.3.36, 3.6.3.21, 3.6.3.12, 3.6.3.18, 3.6.3.26, 3.6.3.27, 3.6.3.7, 3.6.4.9, 3.6.4.7, 3.6.3.46, 3.6.3.41, 3.6.3.49 | hscC [b0650] or rsgA [b4161] | -
E. coli biomass objective function (iML1515) - core - with 75.37 GAM estimate | 0.000223 10-Formyltetrahydrofolate [cytosol] + 2.6e-05 [2Fe-2S] iron-sulfur cluster [cytosol] + 0.000223 2-Octaprenyl-6-hydroxyphenol [cytosol] + 0.00026 [4Fe-4S] iron-sulfur cluster [cytosol] + 0.513689 L-Alanine [cytosol] + 0.000223 S-Adenosyl-L-methionine [cytosol] + 0.295792 L-Arginine [cytosol] + 0.241055 L-Asparagine [cytosol] + 0.241055 L-Aspartate [cytosol] + 75.5522 ATP [cytosol] + 2e-06 Biotin [cytosol] + 0.005205 Calcium [cytosol] + 0.005205 Chloride [cytosol] + 0.000576 CoA [cytosol] + 2.5e-05 Co2+ [cytosol] + 0.133508 CTP [cytosol] + 0.000709 Copper [cytosol] + 0.09158 L-Cysteine [cytosol] + 0.026166 DATP [cytosol] + 0.027017 DCTP [cytosol] + 0.027017 DGTP [cytosol] + 0.026166 DTTP [cytosol] + 0.000223 FAD [cytosol] + 0.006715 Fe2+ [cytosol] + 0.007808 Iron (Fe3+) [cytosol] + 0.26316 L-Glutamine [cytosol] + 0.26316 L-Glutamate [cytosol] + 0.612638 Glycine [cytosol] + 0.215096 GTP [cytosol] + 70.0288 H2O [cytosol] + 0.094738 L-Histidine [cytosol] + 0.290529 L-Isoleucine [cytosol] + 0.195193 Potassium [cytosol] + 0.019456 KDO(2)-lipid IV(A) [extracellular space] + 0.450531 L-Leucine [cytosol] + 0.343161 L-Lysine [cytosol] + 0.153686 L-Methionine [cytosol] + 0.008675 Magnesium [cytosol] + 0.000223 5,10-Methylenetetrahydrofolate [cytosol] + 0.000691 Manganese [cytosol] + 7e-06 Molybdate [cytosol] + 0.013894 Two disacharide linked murein units, pentapeptide crosslinked tetrapeptide (A2pm->D-ala) (middle of chain) [periplasm] + 0.001831 NAD+ [cytosol] + 0.000447 NADP+ [cytosol] + 0.013013 Ammonium [cytosol] + 0.000323 Nickel [cytosol] + 0.063814 Phosphatidylethanolamine (dihexadecanoyl, n-C16:0) [periplasm] + 0.075214 Phosphatidylethanolamine (dihexadec-9enoyl, n-C16:1) [periplasm] + 0.185265 L-Phenylalanine [cytosol] + 0.000223 Protoheme [cytosol] + 0.221055 L-Proline [cytosol] + 0.000223 Pyridoxal 5'-phosphate [cytosol] + 0.000223 Riboflavin [cytosol] + 0.215792 L-Serine [cytosol] + 0.000223 Siroheme [cytosol] + 0.004338 Sulfate [cytosol] + 9.8e-05 Succinyl-CoA [cytosol] + 0.000223 5,6,7,8-Tetrahydrofolate [cytosol] + 0.000223 Thiamine diphosphate [cytosol] + 0.253687 L-Threonine [cytosol] + 0.056843 L-Tryptophan [cytosol] + 0.137896 L-Tyrosine [cytosol] + 5.5e-05 Undecaprenyl diphosphate [cytosol] + 0.144104 UTP [cytosol] + 0.423162 L-Valine [cytosol] + 0.000341 Zinc [cytosol] → 75.3772 ADP [cytosol] + 75.3772 H+ [cytosol] + 75.3732 Phosphate [cytosol] + 0.773903 Diphosphate [cytosol] | several | - | - | -

Genes: hscC, rsgA